AGORA2 Salmonella enterica subsp enterica serovar Heidelberg str 41563: Butanoate metabolism
Organism: Salmonella enterica subsp enterica serovar Heidelberg str 41563
12 reactions and 12 genes.

1. (S)-3-Hydroxybutanoyl-coa[c] 3-epimerase (3HBCOAE), EC 5.1.2.3
   (S)-3-hydroxybutanoyl-CoA(4-) <-> (R)-3-hydroxybutanoyl-CoA(4-)  (cytosol)
   Genes: (SEEH1563_RS31710 or SEEH1563_RS31360) or (SEEH1563_RS31710 or SEEH1563_RS31360)

2. (R)-3-Hydroxybutanoate:NAD+ oxidoreductase (BDH), EC 1.1.1.30
   (R)-3-hydroxybutyrate + NAD+ <-> Acetoacetate + H+ + NADH  (cytosol)
   Genes: SEEH1563_RS42435

3. Acetoacetate hydro-lyase (AAHL)
   Acetoacetate <-> 3-Butynoate + H2O  (cytosol)
   Genes: WP_001616169.1

4. Acetyl-CoA:acetoacetyl-CoA transferase, reversible (ACACCTr), EC 2.8.3.8
   Acetoacetyl-CoA + Acetate <-> Acetoacetate + Acetyl-CoA  (cytosol)
   Genes: SEEH1563_RS37130 and SEEH1563_RS37130

5. acetyl-CoA: 4-hydroxybutanoate CoA transferase (ACCOAT), EC 2.8.3.-
   4-Hydroxybutanoate + Acetyl-CoA <-> 4-Hydroxybutyryl-CoA + Acetate  (cytosol)
   Genes: SEEH1563_RS43535

6. Acetyl-CoA:butyrate-CoA transferase, reversible (BUTCTr), EC 2.8.3.8
   Acetate + Butanoyl-CoA <-> Acetyl-CoA + Butyrate  (cytosol)
   Genes: SEEH1563_RS37130 and SEEH1563_RS37130

7. Glutaconyl-1-CoA carboxy-lyase (GLUTACCOACL)
   Glutaconoyl-CoA <-> crotonoyl-CoA(4-) + CO2  (cytosol)
   Genes: WP_001180860.1

8. acyl-CoA dehydrogenase (butanoyl-CoA) (ACOAD1), EC 1.3.8.1
   crotonoyl-CoA(4-) + H+ + NADH <-> Butanoyl-CoA + NAD+  (cytosol)
   Genes: SEEH1563_RS33250

9. glutaryl-CoA dehydrogenase (GLUTCOADH2), EC 1.3.8.6
   FAD + glutaryl-CoA(5-) + H+ -> crotonoyl-CoA(4-) + CO2 + FADH2  (cytosol)

10. Hydroxymethylglutaryl-CoA lyase (HMGL), EC 4.1.3.4
   Hydroxymethylglutaryl-CoA -> Acetoacetate + Acetyl-CoA  (cytosol)
   Genes: SEEH1563_RS43545

11. succinate-semialdehyde dehydrogenase (NAD), reversible (SSALxr), EC 1.2.1.16, 1.2.1.24
   H2O + NAD+ + Succinic semialdehyde <-> 2 H+ + NADH + Succinate  (cytosol)
   Genes: SEEH1563_RS27280 or SEEH1563_RS31070

12. succinate-semialdehyde dehydrogenase (NADP), reversible (SSALyr), EC 1.2.1.16
   H2O + NADP+ + Succinic semialdehyde <-> 2 H+ + NADPH + Succinate  (cytosol)
   Genes: SEEH1563_RS37795

Genes: SEEH1563_RS31710, SEEH1563_RS31360, WP_001616169.1, SEEH1563_RS37130, SEEH1563_RS43535, SEEH1563_RS33250, SEEH1563_RS42435, WP_001180860.1, SEEH1563_RS43545, SEEH1563_RS27280, SEEH1563_RS31070, SEEH1563_RS37795